One subsystem of 1496.2746.PATRIC.KEGGprot.bhi (csbl/cdifficile_diet_interactions), a genome-scale metabolic model of an organism or community that the file does not name: 3 reactions and 6 genes.
The model file names no subsystems; reactions are grouped by the subsystem or pathway that their identifiers have in BiGG, VMH, KEGG or MetaCyc, so a group may be only a fragment of its pathway.
Gene identifiers with a prefix, such as cdc:CD196_0931, appear to be sequence matches in KEGG and can belong to other species.

1. Acyl-Coa Oxidase, EC 1.3.3.6
   Hexanoyl-CoA + O2 → (2E)-Hexenoyl-CoA + H2O2  (cytosol)
   Genes: cdc:CD196_0931 or ctc:CTC_01387 or nth:Nther_1881 or acac:EYQ97_00785 or psyt:DSAG12_01122 or fnu:FN1424

2. Acyl-Coa Oxidase, EC 1.3.3.6
   Myristoyl-CoA + O2 → (2E)-Tetradecenoyl-CoA + H2O2  (cytosol)
   Genes: psyt:DSAG12_01122

3. Acyl-Coa Oxidase, EC 1.3.3.6
   O2 + Palmitoyl-CoA → (2E)-Hexadecenoyl-CoA + H2O2  (cytosol)
   Genes: psyt:DSAG12_01122

Genes: cdc:CD196_0931, ctc:CTC_01387, nth:Nther_1881, acac:EYQ97_00785, psyt:DSAG12_01122, fnu:FN1424

Subsystem: fatty acid beta-oxidation II (peroxisome)